Lactobacillus plantarum IPLA88 (Tjmoutinho/Lactobacillus): Vitamin B6 metabolism
Organism: Lactiplantibacillus plantarum IPLA88
7 reactions and 4 genes.
The model file names no subsystems; reactions are grouped by the subsystem or pathway that their identifiers have in BiGG, VMH, KEGG or MetaCyc, so a group may be only a fragment of its pathway.

reaction | equation | compartment | EC | gene rule | PMID
D-erythrose 4-phosphate:NAD+ oxidoreductase | H2O + NAD + D-Erythrose4-phosphate => NADH + 2 H+ + 4-Phosphoerythronate | cytosol | 1.2.1.72 | 1328309_._5_._peg_._481 | -
ATP:pyridoxal 5'-phosphotransferase | ATP + Pyridoxal <=> ADP + Pyridoxal phosphate + H+ | cytosol | 2.7.1.35 | 1328309_._5_._peg_._2596 | -
O-Phospho-4-hydroxy-L-threonine phospho-lyase (adding water) | H2O + 4-(Phosphonooxy)-threonine => Phosphate + 4-Hydroxy-L-threonine | cytosol | 4.2.3.1 | 1328309_._5_._peg_._2724 | -
ATP:pyridoxine 5'-phosphotransferase | ATP + Pyridoxol <=> ADP + H+ + Pyridoxine phosphate | cytosol | 2.7.1.-, 2.7.1.35 | 1328309_._5_._peg_._2596 | -
ATP:pyridoxal 5'-phosphotransferase | ATP + PM <=> ADP + H+ + Pyridoxamine phosphate | cytosol | 2.7.1.35 | 1328309_._5_._peg_._2596 | -
O-Phospho-4-hydroxy-L-threonine:2-oxoglutarate aminotransferase | 2-Oxoglutarate + 4-(Phosphonooxy)-threonine <=> L-Glutamate + 2-Oxo-3-hydroxy-4-phosphobutanoate | cytosol | 2.6.1.52 | 1328309_._5_._peg_._590 | -
Pyridoxal 5-phosphate synthase | L-Glutamine + Glyceraldehyde3-phosphate + D-Ribulose5-phosphate => 3 H2O + Phosphate + Pyridoxal phosphate + L-Glutamate + H+ | cytosol | - | - | -

Genes: 1328309_._5_._peg_._481, 1328309_._5_._peg_._2596, 1328309_._5_._peg_._2724, 1328309_._5_._peg_._590